Fatty acid synthesis in Streptococcus mutans M2A
Subsystem of AGORA2 Streptococcus mutans M2A, a genome-scale metabolic model of Streptococcus mutans M2A, version 2.01. It holds 105 reactions and 6 genes.

reaction | equation | compartment | EC | gene rule | PMID
10-methyl-undecanoyl-ACPmalonyl-[acyl-carrier-protein] C-acyltransferase (decarboxylating) | 10-methyl-undecanoyl-ACP + H+ + Malonyl-[acyl-carrier protein] → 12-methyl-3-oxo-tridecanoyl-ACP + acyl carrier protein + CO2 | cytosol | 2.3.1.41 | SMU74_RS06205 and SMU74_RS06180 | -
12-methyl-3-oxo-tridecanoyl-ACPNADP+ oxidoreductase | 12-methyl-3-oxo-tridecanoyl-ACP + H+ + NADPH ⇌ 12-methyl-3-hydroxy-tridecanoyl-ACP + NADP+ | cytosol | 1.1.1.100 | SMU74_RS06200 | -
12-methyl-tridecanoyl-ACPmalonyl-[acyl-carrier-protein] C-acyltransferase (decarboxylating) | 12-methyl-tridecanoyl-ACP + H+ + Malonyl-[acyl-carrier protein] → 14-methyl-3-oxo-pentadecanoyl-ACP + acyl carrier protein + CO2 | cytosol | 2.3.1.41 | SMU74_RS06180 and SMU74_RS06205 | -
14-methyl-3-oxo-pentadecanoyl-ACPNADP+ oxidoreductase | 14-methyl-3-oxo-pentadecanoyl-ACP + H+ + NADPH ⇌ 14-methyl-3-hydroxy-pentadecanoyl-ACP + NADP+ | cytosol | 1.1.1.100 | SMU74_RS06200 | -
2-methylpropionyl-ACPmalonyl-[acyl-carrier-protein] C-acyltransferase (decarboxylating) | 2-methylpropionyl-ACP,isobutyryl-ACP + H+ + Malonyl-[acyl-carrier protein] → 4-methyl-3-oxo-pentanoyl-ACP + acyl carrier protein + CO2 | cytosol | 2.3.1.41 | SMU74_RS06205 and SMU74_RS06180 | -
4-methyl-3-oxo-pentanoyl-ACPNADP+ oxidoreductase | 4-methyl-3-oxo-pentanoyl-ACP + H+ + NADPH ⇌ 4-methyl-3-hydroxy-pentanoyl-ACP + NADP+ | cytosol | 1.1.1.100 | SMU74_RS06200 | -
3-methylbutanoyl-ACPmalonyl-[acyl-carrier-protein] C-acyltransferase (decarboxylating) | 3-methylbutanoyl-ACP,isovaleryl-ACP + H+ + Malonyl-[acyl-carrier protein] → 5-methyl-3-oxo-hexanoyl-ACP + acyl carrier protein + CO2 | cytosol | 2.3.1.41 | SMU74_RS06180 and SMU74_RS06205 | -
5-methyl-3-oxo-hexanoyl-ACPNADP+ oxidoreductase | 5-methyl-3-oxo-hexanoyl-ACP + H+ + NADPH ⇌ 5-methyl-3-hydroxy-hexanoyl-ACP + NADP+ | cytosol | 1.1.1.100 | SMU74_RS06200 | -
5-methyl-3-hydroxy-hexanoyl-ACP hydro-lyase | 5-methyl-3-hydroxy-hexanoyl-ACP → 5-methyl-trans-hex-2-enoyl-ACP + H2O | cytosol | 4.2.1.59 | - | -
5-methyl-trans-hex-2-enoyl-ACPNAD+ oxidoreductase (A-specific) | 5-methyl-trans-hex-2-enoyl-ACP + H+ + NADH → 5-methyl-hexanoyl-ACP + NAD+ | cytosol | 1.3.1.9 | - | -
5-methyl-hexanoyl-ACPmalonyl-[acyl-carrier-protein] C-acyltransferase (decarboxylating) | 5-methyl-hexanoyl-ACP + H+ + Malonyl-[acyl-carrier protein] → 7-methyl-3-oxo-octanoyl-ACP + acyl carrier protein + CO2 | cytosol | 2.3.1.41 | SMU74_RS06180 and SMU74_RS06205 | -
7-methyl-3-oxo-octanoyl-ACPNADP+ oxidoreductase | 7-methyl-3-oxo-octanoyl-ACP + H+ + NADPH ⇌ 7-methyl-3-hydroxy-octanoyl-ACP + NADP+ | cytosol | 1.1.1.100 | SMU74_RS06200 | -
7-methyl-3-hydroxy-octanoyl-ACP hydro-lyase | 7-methyl-3-hydroxy-octanoyl-ACP → 7-methyl-trans-oct-2-enoyl-ACP + H2O | cytosol | 4.2.1.59 | - | -
7-methyl-trans-oct-2-enoyl-ACPNAD+ oxidoreductase (A-specific) | 7-methyl-trans-oct-2-enoyl-ACP + H+ + NADH → 7-methyl-octanoyl-ACP + NAD+ | cytosol | 1.3.1.9 | - | -
7-methyl-octanoyl-ACPmalonyl-[acyl-carrier-protein] C-acyltransferase (decarboxylating) | 7-methyl-octanoyl-ACP + H+ + Malonyl-[acyl-carrier protein] → 9-methyl-3-oxo-decanoyl-ACP + acyl carrier protein + CO2 | cytosol | 2.3.1.41 | SMU74_RS06180 and SMU74_RS06205 | -
9-methyl-3-oxo-decanoyl-ACPNADP+ oxidoreductase | 9-methyl-3-oxo-decanoyl-ACP + H+ + NADPH ⇌ 9-methyl-3-hydroxy-decanoyl-ACP + NADP+ | cytosol | 1.1.1.100 | SMU74_RS06200 | -
9-methyl-3-hydroxy-decanoyl-ACP hydro-lyase | 9-methyl-3-hydroxy-decanoyl-ACP → 9-methyl-trans-dec-2-enoyl-ACP + H2O | cytosol | 4.2.1.59 | - | -
9-methyl-trans-dec-2-enoyl-ACPNAD+ oxidoreductase (A-specific) | 9-methyl-trans-dec-2-enoyl-ACP + H+ + NADH → 9-methyl-decanoyl-ACP + NAD+ | cytosol | 1.3.1.9 | - | -
9-methyl-decanoyl-ACPmalonyl-[acyl-carrier-protein] C-acyltransferase (decarboxylating) | 9-methyl-decanoyl-ACP + H+ + Malonyl-[acyl-carrier protein] → 11-methyl-3-oxo-dodecanoyl-ACP + acyl carrier protein + CO2 | cytosol | 2.3.1.41 | SMU74_RS06180 and SMU74_RS06205 | -
11-methyl-3-oxo-dodecanoyl-ACPNADP+ oxidoreductase | 11-methyl-3-oxo-dodecanoyl-ACP + H+ + NADPH ⇌ 11-methyl-3-hydroxy-dodecanoyl-ACP + NADP+ | cytosol | 1.1.1.100 | SMU74_RS06200 | -
11-methyl-3-hydroxy-dodecanoyl-ACP hydro-lyase | 11-methyl-3-hydroxy-dodecanoyl-ACP → 11-methyl-trans-dodec-2-enoyl-ACP + H2O | cytosol | 4.2.1.59 | - | -
11-methyl-trans-dodec-2-enoyl-ACPNAD+ oxidoreductase (A-specific) | 11-methyl-trans-dodec-2-enoyl-ACP + H+ + NADH → 11-methyl-dodecanoyl-ACP + NAD+ | cytosol | 1.3.1.9 | - | -
11-methyl-dodecanoyl-ACPmalonyl-[acyl-carrier-protein] C-acyltransferase (decarboxylating) | 11-methyl-dodecanoyl-ACP + H+ + Malonyl-[acyl-carrier protein] → 13-methyl-3-oxo-tetra-decanoyl-ACP + acyl carrier protein + CO2 | cytosol | 2.3.1.41 | SMU74_RS06180 and SMU74_RS06205 | -
13-methyl-3-oxo-tetra-decanoyl-ACPNADP+ oxidoreductase | 13-methyl-3-oxo-tetra-decanoyl-ACP + H+ + NADPH ⇌ 13-methyl-3-hydroxy-tetra-decanoyl-ACP + NADP+ | cytosol | 1.1.1.100 | SMU74_RS06200 | -
13-methyl-3-hydroxy-tetra-decanoyl-ACP hydro-lyase | 13-methyl-3-hydroxy-tetra-decanoyl-ACP → 13-methyl-trans-tetra-dec-2-enoyl-ACP + H2O | cytosol | 4.2.1.59 | - | -
13-methyl-trans-tetra-dec-2-enoyl-ACPNAD+ oxidoreductase (A-specific) | 13-methyl-trans-tetra-dec-2-enoyl-ACP + H+ + NADH → 13-methyl-tetra-decanoyl-ACP + NAD+ | cytosol | 1.3.1.9 | - | -
13-methyl-tetra-decanoyl-ACPmalonyl-[acyl-carrier-protein] C-acyltransferase (decarboxylating) | 13-methyl-tetra-decanoyl-ACP + H+ + Malonyl-[acyl-carrier protein] → 15-methyl-3-oxo-hexa-decanoyl-ACP + acyl carrier protein + CO2 | cytosol | 2.3.1.41 | SMU74_RS06180 and SMU74_RS06205 | -
15-methyl-3-oxo-hexa-decanoyl-ACPNADP+ oxidoreductase | 15-methyl-3-oxo-hexa-decanoyl-ACP + H+ + NADPH ⇌ 15-methyl-3-hydroxy-hexa-decanoyl-ACP + NADP+ | cytosol | 1.1.1.100 | SMU74_RS06200 | -
15-methyl-3-hydroxy-hexa-decanoyl-ACP hydro-lyase | 15-methyl-3-hydroxy-hexa-decanoyl-ACP → 15-methyl-trans-hexa-dec-2-enoyl-ACP + H2O | cytosol | 4.2.1.59 | - | -
15-methyl-trans-hexa-dec-2-enoyl-ACPNAD+ oxidoreductase (A-specific) | 15-methyl-trans-hexa-dec-2-enoyl-ACP + H+ + NADH → 15-methyl-hexa-decanoyl-ACP + NAD+ | cytosol | 1.3.1.9 | - | -
4-methyl-3-oxo-hexanoyl-ACPmalonyl-[acyl-carrier-protein] C-acyltransferase (decarboxylating) | 2-methylbutanoyl-ACP,2-methylbutyryl-ACP + H+ + Malonyl-[acyl-carrier protein] → 4-methyl-3-oxo-hexanoyl-ACP + acyl carrier protein + CO2 | cytosol | 2.3.1.41 | SMU74_RS06180 and SMU74_RS06205 | -
4-methyl-3-oxo-hexanoyl-ACPNADP+ oxidoreductase | 4-methyl-3-oxo-hexanoyl-ACP + H+ + NADPH ⇌ 4-methyl-3-hydroxy-hexanoyl-ACP + NADP+ | cytosol | 1.1.1.100 | SMU74_RS06200 | -
4-methyl-3-hydroxy-hexanoyl-ACP hydro-lyase | 4-methyl-3-hydroxy-hexanoyl-ACP → 4-methyl-trans-hex-2-enoyl-ACP + H2O | cytosol | 4.2.1.59 | - | -
4-methyl-trans-hex-2-enoyl-ACPNAD+ oxidoreductase (A-specific) | 4-methyl-trans-hex-2-enoyl-ACP + H+ + NADH → 4-methyl-hexanoyl-ACP + NAD+ | cytosol | 1.3.1.9 | - | -
4-methyl-hexanoyl-ACPmalonyl-[acyl-carrier-protein] C-acyltransferase (decarboxylating) | 4-methyl-hexanoyl-ACP + H+ + Malonyl-[acyl-carrier protein] → 6-methyl-3-oxo-octanoyl-ACP + acyl carrier protein + CO2 | cytosol | 2.3.1.41 | SMU74_RS06205 and SMU74_RS06180 | -
6-methyl-3-oxo-octanoyl-ACPNADP+ oxidoreductase | 6-methyl-3-oxo-octanoyl-ACP + H+ + NADPH ⇌ 6-methyl-3-hydroxy-octanoyl-ACP + NADP+ | cytosol | 1.1.1.100 | SMU74_RS06200 | -
6-methyl-3-hydroxy-octanoyl-ACP hydro-lyase | 6-methyl-3-hydroxy-octanoyl-ACP → 6-methyl-trans-oct-2-enoyl-ACP + H2O | cytosol | 4.2.1.59 | - | -
6-methyl-trans-oct-2-enoyl-ACPNAD+ oxidoreductase (A-specific) | 6-methyl-trans-oct-2-enoyl-ACP + H+ + NADH → 6-methyl-octanoyl-ACP + NAD+ | cytosol | 1.3.1.9 | - | -
6-methyl-octanoyl-ACPmalonyl-[acyl-carrier-protein] C-acyltransferase (decarboxylating) | 6-methyl-octanoyl-ACP + H+ + Malonyl-[acyl-carrier protein] → 8-methyl-3-oxo-decanoyl-ACP + acyl carrier protein + CO2 | cytosol | 2.3.1.41 | SMU74_RS06205 and SMU74_RS06180 | -
8-methyl-3-oxo-decanoyl-ACPNADP+ oxidoreductase | 8-methyl-3-oxo-decanoyl-ACP + H+ + NADPH ⇌ 8-methyl-3-hydroxy-decanoyl-ACP + NADP+ | cytosol | 1.1.1.100 | SMU74_RS06200 | -
8-methyl-3-hydroxy-decanoyl-ACP hydro-lyase | 8-methyl-3-hydroxy-decanoyl-ACP → 8-methyl-trans-dec-2-enoyl-ACP + H2O | cytosol | 4.2.1.59 | - | -
8-methyl-trans-dec-2-enoyl-ACPNAD+ oxidoreductase (A-specific) | 8-methyl-trans-dec-2-enoyl-ACP + H+ + NADH → 8-methyl-decanoyl-ACP + NAD+ | cytosol | 1.3.1.9 | - | -
8-methyl-decanoyl-ACPmalonyl-[acyl-carrier-protein] C-acyltransferase (decarboxylating) | 8-methyl-decanoyl-ACP + H+ + Malonyl-[acyl-carrier protein] → 10-methyl-3-oxo-dodecanoyl-ACP + acyl carrier protein + CO2 | cytosol | 2.3.1.41 | SMU74_RS06180 and SMU74_RS06205 | -
10-methyl-3-oxo-dodecanoyl-ACPNADP+ oxidoreductase | 10-methyl-3-oxo-dodecanoyl-ACP + H+ + NADPH ⇌ 10-methyl-3-hydroxy-dodecanoyl-ACP + NADP+ | cytosol | 1.1.1.100 | SMU74_RS06200 | -
10-methyl-3-hydroxy-dodecanoyl-ACP hydro-lyase | 10-methyl-3-hydroxy-dodecanoyl-ACP → 10-methyl-trans-dodec-2-enoyl-ACP + H2O | cytosol | 4.2.1.59 | - | -
10-methyl-trans-dodec-2-enoyl-ACPNAD+ oxidoreductase (A-specific) | 10-methyl-trans-dodec-2-enoyl-ACP + H+ + NADH → 10-methyl-dodecanoyl-ACP + NAD+ | cytosol | 1.3.1.9 | - | -
10-methyl-dodecanoyl-ACPmalonyl-[acyl-carrier-protein] C-acyltransferase (decarboxylating) | 10-methyl-dodecanoyl-ACP + H+ + Malonyl-[acyl-carrier protein] → 12-methyl-3-oxo-tetra-decanoyl-ACP + acyl carrier protein + CO2 | cytosol | 2.3.1.41 | SMU74_RS06205 and SMU74_RS06180 | -
12-methyl-3-oxo-tetra-decanoyl-ACPNADP+ oxidoreductase | 12-methyl-3-oxo-tetra-decanoyl-ACP + H+ + NADPH ⇌ 12-methyl-3-hydroxy-tetra-decanoyl-ACP + NADP+ | cytosol | 1.1.1.100 | SMU74_RS06200 | -
12-methyl-3-hydroxy-tetra-decanoyl-ACP hydro-lyase | 12-methyl-3-hydroxy-tetra-decanoyl-ACP → 12-methyl-trans-tetra-dec-2-enoyl-ACP + H2O | cytosol | 4.2.1.59 | - | -
12-methyl-trans-tetra-dec-2-enoyl-ACPNAD+ oxidoreductase (A-specific) | 12-methyl-trans-tetra-dec-2-enoyl-ACP + H+ + NADH → 12-methyl-tetra-decanoyl-ACP + NAD+ | cytosol | 1.3.1.9 | - | -
12-methyl-tetra-decanoyl-ACPmalonyl-[acyl-carrier-protein] C-acyltransferase (decarboxylating) | 12-methyl-tetra-decanoyl-ACP + H+ + Malonyl-[acyl-carrier protein] → 14-methyl-3-oxo-hexa-decanoyl-ACP + acyl carrier protein + CO2 | cytosol | 2.3.1.41 | SMU74_RS06180 and SMU74_RS06205 | -
14-methyl-3-oxo-hexa-decanoyl-ACPNADP+ oxidoreductase | 14-methyl-3-oxo-hexa-decanoyl-ACP + H+ + NADPH ⇌ 14-methyl-3-hydroxy-hexa-decanoyl-ACP + NADP+ | cytosol | 1.1.1.100 | SMU74_RS06200 | -
14-methyl-3-hydroxy-hexa-decanoyl-ACP hydro-lyase | 14-methyl-3-hydroxy-hexa-decanoyl-ACP → 14-methyl-trans-hexa-dec-2-enoyl-ACP + H2O | cytosol | 4.2.1.59 | - | -
14-methyl-trans-hexa-dec-2-enoyl-ACPNAD+ oxidoreductase (A-specific) | 14-methyl-trans-hexa-dec-2-enoyl-ACP + H+ + NADH → 14-methyl-hexa-decanoyl-ACP + NAD+ | cytosol | 1.3.1.9 | - | -
4-methyl-pentanoyl-ACPmalonyl-[acyl-carrier-protein] C-acyltransferase (decarboxylating) | 4-methyl-pentanoyl-ACP + H+ + Malonyl-[acyl-carrier protein] → 6-methyl-3-oxo-heptanoyl-ACP + acyl carrier protein + CO2 | cytosol | 2.3.1.41 | SMU74_RS06180 and SMU74_RS06205 | -
6-methyl-3-oxo-heptanoyl-ACPNADP+ oxidoreductase | 6-methyl-3-oxo-heptanoyl-ACP + H+ + NADPH ⇌ 6-methyl-3-hydroxy-heptanoyl-ACP + NADP+ | cytosol | 1.1.1.100 | SMU74_RS06200 | -
6-methyl-heptanoyl-ACPmalonyl-[acyl-carrier-protein] C-acyltransferase (decarboxylating) | 6-methyl-heptanoyl-ACP + H+ + Malonyl-[acyl-carrier protein] → 8-methyl-3-oxo-nonanoyl-ACP + acyl carrier protein + CO2 | cytosol | 2.3.1.41 | SMU74_RS06205 and SMU74_RS06180 | -
8-methyl-3-oxo-nonanoyl-ACPNADP+ oxidoreductase | 8-methyl-3-oxo-nonanoyl-ACP + H+ + NADPH ⇌ 8-methyl-3-hydroxy-nonanoyl-ACP + NADP+ | cytosol | 1.1.1.100 | SMU74_RS06200 | -
8-methyl-nonanoyl-ACPmalonyl-[acyl-carrier-protein] C-acyltransferase (decarboxylating) | 8-methyl-nonanoyl-ACP + H+ + Malonyl-[acyl-carrier protein] → 10-methyl-3-oxo-undecanoyl-ACP + acyl carrier protein + CO2 | cytosol | 2.3.1.41 | SMU74_RS06180 and SMU74_RS06205 | -
10-methyl-3-oxo-undecanoyl-ACPNADP+ oxidoreductase | 10-methyl-3-oxo-undecanoyl-ACP + H+ + NADPH ⇌ 10-methyl-3-hydroxy-undecanoyl-ACP + NADP+ | cytosol | 1.1.1.100 | SMU74_RS06200 | -
3-hydroxyacyl-CoA dehydratase (3-hydroxybutanoyl-CoA) | (S)-3-hydroxybutanoyl-CoA(4-) ⇌ crotonoyl-CoA(4-) + H2O | cytosol | 4.2.1.17 | WP_002288321.1 | -
3-hydroxyacyl-CoA dehydratase (3-hydroxyisobutyryl-CoA) | 2-Methylprop-2-enoyl-CoA + H2O → (S)-3-Hydroxyisobutyryl-CoA | cytosol | 4.2.1.17 | WP_002288321.1 | -
3-hydroxyacyl-CoA dehydratase (3-hydroxyoctanoyl-CoA) | (S)-3-Hydroxyoctanoyl-CoA ⇌ H2O + trans-Oct-2-enoyl-CoA | cytosol | 4.2.1.17 | WP_002288321.1 | -
3-hydroxyacyl-CoA dehydratase (3-hydroxydecanoyl-CoA) | (S)-3-Hydroxydecanoyl-CoA ⇌ trans-Dec-2-enoyl-CoA + H2O | cytosol | 4.2.1.17 | WP_002288321.1 | -
3-hydroxyacyl-CoA dehydratase (3-hydroxydodecanoyl-CoA) | (S)-3-Hydroxydodecanoyl-CoA ⇌ trans-Dodec-2-enoyl-CoA + H2O | cytosol | 4.2.1.17 | WP_002288321.1 | -
3-hydroxyacyl-CoA dehydratase (3-hydroxytetradecanoyl-CoA) | (S)-3-Hydroxytetradecanoyl-CoA ⇌ H2O + trans-Tetradec-2-enoyl-CoA | cytosol | 4.2.1.17 | WP_002288321.1 | -
3-hydroxyacyl-CoA dehydratase (3-hydroxyhexadecanoyl-CoA) | (S)-3-Hydroxyhexadecanoyl-CoA ⇌ H2O + trans-Hexadec-2-enoyl-CoA | cytosol | 4.2.1.17 | WP_002288321.1 | -
2-Methylprop-2-enoyl-CoA (2-Methylbut-2-enoyl-CoA) | 2-methylcrotonoyl-CoA(4-) + H2O ⇌ (2S,3S)-3-hydroxy-2-methylbutanoyl-CoA(4-) | cytosol | 4.2.1.17 | WP_002288321.1 | -
beta-ketoacyl-ACP synthase | Acetyl-ACP + H+ + Malonyl-[acyl-carrier protein] → acyl carrier protein + Acetoacetyl-ACP + CO2 | cytosol | 2.3.1.41 | SMU74_RS06180 and SMU74_RS06205 | -
3-oxoacyl-[acyl-carrier-protein] reductase (n-C4:0) | Acetoacetyl-ACP + H+ + NADPH ⇌ (3R)-3-Hydroxyacyl-[acyl-carrier protein] + NADP+ | cytosol | 1.1.1.100 | SMU74_RS06200 | -
3-hydroxyacyl-[acyl-carrier-protein] dehydratase (n-C4:0) | (3R)-3-Hydroxyacyl-[acyl-carrier protein] → But-2-enoyl-[acyl-carrier protein] + H2O | cytosol | 4.2.1.59 | - | -
enoyl-[acyl-carrier-protein] reductase (NADH) (n-C4:0) | But-2-enoyl-[acyl-carrier protein] + H+ + NADH → Butyryl-ACP (n-C4:0ACP) + NAD+ | cytosol | 1.3.1.9 | - | -
3-oxoacyl-[acyl-carrier-protein] synthase (n-C6:0) | Butyryl-ACP (n-C4:0ACP) + H+ + Malonyl-[acyl-carrier protein] → 3-Oxohexanoyl-[acyl-carrier protein] + acyl carrier protein + CO2 | cytosol | 2.3.1.41 | SMU74_RS06180 and SMU74_RS06205 | -
3-oxoacyl-[acyl-carrier-protein] reductase (n-C6:0) | 3-Oxohexanoyl-[acyl-carrier protein] + H+ + NADPH ⇌ (R)-3-Hydroxyhexanoyl-[acyl-carrier protein] + NADP+ | cytosol | 1.1.1.100 | SMU74_RS06200 | -
3-hydroxyacyl-[acyl-carrier-protein] dehydratase (n-C6:0) | (R)-3-Hydroxyhexanoyl-[acyl-carrier protein] → H2O + trans-Hex-2-enoyl-[acyl-carrier protein] | cytosol | 4.2.1.59 | - | -
enoyl-[acyl-carrier-protein] reductase (NADH) (n-C6:0) | H+ + NADH + trans-Hex-2-enoyl-[acyl-carrier protein] → Hexanoyl-ACP (n-C6:0ACP) + NAD+ | cytosol | 1.3.1.9 | - | -
3-oxoacyl-[acyl-carrier-protein] synthase (n-C8:0) | H+ + Hexanoyl-ACP (n-C6:0ACP) + Malonyl-[acyl-carrier protein] → 3-Oxooctanoyl-[acyl-carrier protein] + acyl carrier protein + CO2 | cytosol | 2.3.1.41 | SMU74_RS06205 and SMU74_RS06180 | -
3-oxoacyl-[acyl-carrier-protein] reductase (n-C8:0) | 3-Oxooctanoyl-[acyl-carrier protein] + H+ + NADPH ⇌ (R)-3-Hydroxyoctanoyl-[acyl-carrier protein] + NADP+ | cytosol | 1.1.1.100 | SMU74_RS06200 | -
3-hydroxyacyl-[acyl-carrier-protein] dehydratase (n-C8:0) | (R)-3-Hydroxyoctanoyl-[acyl-carrier protein] → H2O + trans-Oct-2-enoyl-[acyl-carrier protein] | cytosol | 4.2.1.59 | - | -
enoyl-[acyl-carrier-protein] reductase (NADH) (n-C8:0) | H+ + NADH + trans-Oct-2-enoyl-[acyl-carrier protein] → NAD+ + Octanoyl-ACP (n-C8:0ACP) | cytosol | 1.3.1.9 | - | -
3-oxoacyl-[acyl-carrier-protein] synthase (n-C10:0) | H+ + Malonyl-[acyl-carrier protein] + Octanoyl-ACP (n-C8:0ACP) → 3-Oxodecanoyl-[acyl-carrier protein] + acyl carrier protein + CO2 | cytosol | 2.3.1.41 | SMU74_RS06180 and SMU74_RS06205 | -
3-oxoacyl-[acyl-carrier-protein] reductase (n-C10:0) | 3-Oxodecanoyl-[acyl-carrier protein] + H+ + NADPH ⇌ (R)-3-Hydroxydecanoyl-[acyl-carrier protein] + NADP+ | cytosol | 1.1.1.100 | SMU74_RS06200 | -
3-hydroxyacyl-[acyl-carrier-protein] dehydratase (n-C10:0) | (R)-3-Hydroxydecanoyl-[acyl-carrier protein] → H2O + trans-Dec-2-enoyl-[acyl-carrier protein] | cytosol | 4.2.1.59 | - | -
enoyl-[acyl-carrier-protein] reductase (NADH) (n-C10:0) | H+ + NADH + trans-Dec-2-enoyl-[acyl-carrier protein] → Decanoyl-ACP (n-C10:0ACP) + NAD+ | cytosol | 1.3.1.9 | - | -
3-oxoacyl-[acyl-carrier-protein] synthase (n-C12:0) | Decanoyl-ACP (n-C10:0ACP) + H+ + Malonyl-[acyl-carrier protein] → 3-Oxododecanoyl-[acyl-carrier protein] + acyl carrier protein + CO2 | cytosol | 2.3.1.41 | SMU74_RS06180 and SMU74_RS06205 | -
3-oxoacyl-[acyl-carrier-protein] reductase (n-C12:0) | 3-Oxododecanoyl-[acyl-carrier protein] + H+ + NADPH ⇌ (R)-3-Hydroxydodecanoyl-[acyl-carrier protein] + NADP+ | cytosol | 1.1.1.100 | SMU74_RS06200 | -
3-hydroxyacyl-[acyl-carrier-protein] dehydratase (n-C12:0) | (R)-3-Hydroxydodecanoyl-[acyl-carrier protein] → H2O + trans-Dodec-2-enoyl-[acyl-carrier protein] | cytosol | 4.2.1.59 | - | -
enoyl-[acyl-carrier-protein] reductase (NADH) (n-C12:0) | H+ + NADH + trans-Dodec-2-enoyl-[acyl-carrier protein] → Dodecanoyl-ACP (n-C12:0ACP) + NAD+ | cytosol | 1.3.1.9 | - | -
3-oxoacyl-[acyl-carrier-protein] synthase (n-C14:0) | Dodecanoyl-ACP (n-C12:0ACP) + H+ + Malonyl-[acyl-carrier protein] → 3-Oxotetradecanoyl-[acyl-carrier protein] + acyl carrier protein + CO2 | cytosol | 2.3.1.41 | SMU74_RS06205 and SMU74_RS06180 | -
3-oxoacyl-[acyl-carrier-protein] reductase (n-C14:0) | 3-Oxotetradecanoyl-[acyl-carrier protein] + H+ + NADPH ⇌ (R)-3-Hydroxytetradecanoyl-[acyl-carrier protein] + NADP+ | cytosol | 1.1.1.100 | SMU74_RS06200 | -
3-hydroxyacyl-[acyl-carrier-protein] dehydratase (n-C14:0) | (R)-3-Hydroxytetradecanoyl-[acyl-carrier protein] → H2O + trans-Tetradec-2-enoyl-[acyl-carrier protein] | cytosol | 4.2.1.59 | - | -
enoyl-[acyl-carrier-protein] reductase (NADH) (n-C14:0) | H+ + NADH + trans-Tetradec-2-enoyl-[acyl-carrier protein] → Myristoyl-ACP (n-C14:0ACP) + NAD+ | cytosol | 1.3.1.9 | - | -
3-oxoacyl-[acyl-carrier-protein] synthase (n-C16:0) | H+ + Malonyl-[acyl-carrier protein] + Myristoyl-ACP (n-C14:0ACP) → 3-Oxohexadecanoyl-[acyl-carrier protein] + acyl carrier protein + CO2 | cytosol | 2.3.1.41 | SMU74_RS06205 and SMU74_RS06180 | -
3-oxoacyl-[acyl-carrier-protein] reductase (n-C16:0) | 3-Oxohexadecanoyl-[acyl-carrier protein] + H+ + NADPH ⇌ R-3-hydroxypalmitoyl-[acyl-carrier protein] + NADP+ | cytosol | 1.1.1.100 | SMU74_RS06200 | -
3-hydroxyacyl-[acyl-carrier-protein] dehydratase (n-C16:0) | R-3-hydroxypalmitoyl-[acyl-carrier protein] → H2O + trans-Hexadec-2-enoyl-[acyl-carrier protein] | cytosol | 4.2.1.59 | - | -
enoyl-[acyl-carrier-protein] reductase (NADH) (n-C16:0) | H+ + NADH + trans-Hexadec-2-enoyl-[acyl-carrier protein] → NAD+ + Palmitoyl-ACP (n-C16:0ACP) | cytosol | 1.3.1.9 | - | -
3-oxoacyl-[acyl-carrier-protein] synthase (n-C18:0) | H+ + Malonyl-[acyl-carrier protein] + Palmitoyl-ACP (n-C16:0ACP) → 3-Oxooctadecanoyl-[acyl-carrier protein] + acyl carrier protein + CO2 | cytosol | 2.3.1.41 | SMU74_RS06205 and SMU74_RS06180 | -
3-oxoacyl-[acyl-carrier-protein] reductase (n-C18:0) | 3-Oxooctadecanoyl-[acyl-carrier protein] + H+ + NADPH ⇌ (R)-3-Hydroxyoctadecanoyl-[acyl-carrier protein] + NADP+ | cytosol | 1.1.1.100 | SMU74_RS06200 | -
3-hydroxyacyl-[acyl-carrier-protein] dehydratase (n-C18:0) | (R)-3-Hydroxyoctadecanoyl-[acyl-carrier protein] → H2O + trans-octadec-2-enoyl-[acyl-carrier protein] | cytosol | 4.2.1.59 | - | -
enoyl-[acyl-carrier-protein] reductase (NADH) (n-C18:0) | H+ + NADH + trans-octadec-2-enoyl-[acyl-carrier protein] → NAD+ + Octadecanoyl-ACP (n-C18:0ACP) | cytosol | 1.3.1.9 | - | -
Palmitoyl Coenzyme A Hydrolase | docosanoylcoa + H2O ⇌ CoA + Behenic acid + H+ | cytosol | - | WP_002270766.1 or SMU74_RS06770 | -
Palmitoyl Coenzyme A Hydrolase | H2O + tetracosanoyl-CoA (n-C24:0CoA) ⇌ CoA + H+ + lignocerate | cytosol | 3.1.2.2 | WP_002270766.1 or SMU74_RS06770 | -
RE3237 | H2O + nervonyl coenzyme A ⇌ CoA + H+ + nervonate | cytosol | - | SMU74_RS06770 or WP_002270766.1 | -
RE3238 | 11-cis-eicosenoyl-CoA + H2O ⇌ Eicosenoic acid + CoA + H+ | cytosol | - | SMU74_RS06770 or WP_002270766.1 | -
RE3239 | cis-13-docosenoyl-CoA + H2O ⇌ CoA + docosenoic acid (C22:1) + H+ | cytosol | - | WP_002270766.1 or SMU74_RS06770 | -